Bacteroides_massiliensis_B846dnLKV334 (opencobra/cobratoolbox): Reactions with no subsystem
Organism: Phocaeicola massiliensis
1 reaction.

reaction | equation | compartment | EC | gene rule | PMID
biomass293 | 35.5403 H2O + 0.0030965 NADP+ + 0.21909 L-glutamate(1-) + 40.1102 ATP + 0.0030965 2-Demethylmenaquinone 8 + 0.0030965 acyl carrier protein + 0.0030965 CoA + 0.0030965 NAD+ + 0.13541 GTP + 0.0030965 Thiamine diphosphate + 0.21909 L-glutamine + 0.018363 dTTP + 0.084104 CTP + 0.018363 dATP + 0.013681 dCTP + 0.013681 dGTP + 0.0030965 Adenosylcobalamin + 0.20083 L-aspartate(1-) + 0.42793 L-alanine + 0.0030965 10-Formyltetrahydrofolate + 0.0030965 5,6,7,8-Tetrahydrofolate + 0.50987 Glycine + 0.079264 L-histidine + 0.37539 L-leucine + 0.21107 L-threonine + 0.0030965 S-Adenosyl-L-methionine + 0.0030965 Menaquinone 8 + 0.076146 L-cysteine + 0.2467 L-argininium(1+) + 0.20083 L-asparagine + 0.28544 L-lysinium(1+) + 0.1278 L-methionine + 0.0030965 calcium(2+) + 0.0030965 sulfate + 0.010648 Phosphatidylglycerol (dioctadecanoyl, n-C18:0) + 0.010648 cardiolipin (tetraoctadecanoyl, n-C18:0) + 0.010648 Phosphatidylglycerol (14-methyl-hexadecanoyl, anteiso-C17) + 0.010648 cardiolipin (14-methyl-hexadecanoyl, anteiso-C17) + 0.010648 Phosphatidylglycerol (15-methyl-hexadecanoyl, iso-C17) + 0.010648 cardiolipin (15-methyl-hexadecanoyl, iso-C17) + 0.0030965 Co2+ + 0.090832 UTP + 0.17946 L-serine + 0.0030965 Ubiquinone-8 + 0.0030965 Cu2+ + 0.0030965 Fe2+ + 0.0030965 Fe3+ + 0.0030965 Riboflavin + 0.0030965 FAD + 0.15452 L-phenylalanine + 0.18435 L-proline + 0.12068 L-tyrosine + 0.0030965 Reduced glutathione + 0.0030965 Protoheme + 0.025011 core oligosaccharide lipid A + 0.0030965 potassium + 0.2418 L-isoleucine + 0.0030965 5-Methyltetrahydrofolate + 0.0030965 magnesium + 0.0030965 Mn2+ + 0.0030965 Putrescine + 0.0030965 Pyridoxal 5'-phosphate + 0.025011 Undecaprenyl diphosphate + 0.025011 Peptidoglycan polymer (n subunits) + 0.010648 phosphatidylethanolamine (dioctadecanoyl, n-C18:0) + 0.010648 Phosphatidylethanolamine (14-methyl-hexadecanoyl, anteiso-C17) + 0.010648 Phosphatidylethanolamine (15-methyl-hexadecanoyl, iso-C17) + 0.0030965 Siroheme + 0.0030965 Spermidine + 0.047202 L-tryptophan + 0.35223 L-valine + 0.0030965 Zinc + DNA replication + Protein biosynthesis + 0.0030965 Chloride + RNA transcription => 40 H+ + 40 ADP + 39.9969 phosphate + 0.48461 Diphosphate + 0.0030965 apoprotein + 0.0030965 Cobinamide + Produced biomass + 0.0030965 5,6-Dimethylbenzimidazole + 0.025011 Peptidoglycan polymer (n-1 subunits) | cytosol | - | - | -